Cofactor and Prosthetic Group Biosynthesis in an organism or community that the file does not name
Subsystem of bin5.fa_assembly.RAST.mdl (vicru93/Community-scale-metabolic-modelling-in-AD), a genome-scale metabolic model of an organism or community that the file does not name. It holds 5 reactions and 4 genes.
The model file names no subsystems; reactions are grouped by the subsystem or pathway that their identifiers have in BiGG, VMH, KEGG or MetaCyc, so a group may be only a fragment of its pathway.

reaction | equation | compartment | EC | gene rule | PMID
rxn08380_c0: 1-Deoxy-D-xylulose kinase | ATP + 1-Deoxy-D-xylulose -> ADP + H+ + 1-deoxy-D-xylulose5-phosphate | cytosol | 2.7.1.- | bin5.fa_assembly.RAST.CDS.1833_mRNA and bin5.fa_assembly.RAST.CDS.1833 and bin5.fa_assembly.RAST.CDS.1589 and bin5.fa_assembly.RAST.CDS.1589_mRNA | -
rxn09043_c0: 2-octaprenyl-6-methoxyphenol hydroxylase (anaerobic) | 2-Octaprenyl-6-methoxyphenol + 3 H2O + 2 ATP + NAD -> 2-Octaprenyl-6-methoxy-1,4-benzoquinol + NADH + 2 ADP + 2 Phosphate + 3 H+ | cytosol | - | - | -
rxn09180_c0: protoporphyrinogen oxidase (anaerobic) | ProtoporphyrinogenIX + 3 Fumarate -> Protoporphyrin + 3 Succinate | cytosol | 1.3.3.4 | - | -
rxn09041_c0: 2-Octaprenyl-3-methyl-6-methoxy-1,4-benzoquinol hydroxylase (anaerobic) | 2-Octaprenyl3-methyl-6-methoxy- 1,4-benzoquinol + 3 H2O + 2 ATP + NAD -> NADH + 2 ADP + 2 Phosphate + 3 H+ + 2-Octaprenyl-3-methyl-5-hydroxy-6-methoxy-1,4-benzoquinol | cytosol | - | - | -
rxn09045_c0: 2-Octaprenylphenol hydroxylase (anaerobic) | 2-Octaprenylphenol + 3 H2O + 2 ATP + NAD -> 2-Octaprenyl-6-hydroxyphenol + NADH + 2 ADP + 2 Phosphate + 3 H+ | cytosol | - | - | -

Genes: bin5.fa_assembly.RAST.CDS.1833_mRNA, bin5.fa_assembly.RAST.CDS.1833, bin5.fa_assembly.RAST.CDS.1589, bin5.fa_assembly.RAST.CDS.1589_mRNA